Marvinbryantia_formatexigens_I_52_DSM_14469 (TobyL98/RP2_gutFBA): Purine catabolism
Organism: Marvinbryantia formatexigens
10 reactions and 5 genes.

reaction | equation | compartment | EC | gene rule | PMID
5aizc decarboxylase | H+ + 5-amino-1-(5-phospho-D-ribosyl)imidazole-4-carboxylate → CO2 + 5-amino-1-(5-phospho-D-ribosyl)imidazole | cytosol | - | 478749.5.peg.2672 | -
R06605 (unclear reaction, KEGG) | H+ + 5-Hydroxy-2-oxo-4-ureido-2,5-dihydro-1H-imidazole-5-carboxylate → CO2 + (R)-Allantoin | cytosol | - | - | -
2-oxo-4-hydroxy-4-carboxy-5-ureidoimidazoline decarboxylase | H+ + 5-Hydroxy-2-oxo-4-ureido-2,5-dihydro-1H-imidazole-5-carboxylate → CO2 + Allantoin | cytosol | - | - | -
RE3352 | H2O + 5-Hydroxyisourate ⇌ CO2 + Allantoin | cytosol | - | - | -
purine-nucleoside phosphorylase (Deoxyadenosine) | phosphate + 2-deoxyadenosine ⇌ Adenine + 2-Deoxy-D-ribose 1-phosphate | cytosol | 2.4.2.1 | 478749.5.peg.2540 or 478749.5.peg.3061 | -
purine-nucleoside phosphorylase (Deoxyguanosine) | phosphate + Deoxyguanosine ⇌ 2-Deoxy-D-ribose 1-phosphate + Guanine | cytosol | 2.4.2.1, 2.4.2.4 | 478749.5.peg.2540 or 478749.5.peg.3061 | -
purine-nucleoside phosphorylase (Deoxyinosine) | phosphate + Deoxyinosine ⇌ 2-Deoxy-D-ribose 1-phosphate + Hypoxanthine | cytosol | 2.4.2.1, 2.4.2.4 | 478749.5.peg.2540 or 478749.5.peg.3061 | -
purine-nucleoside phosphorylase (Inosine) | phosphate + Inosine ⇌ Hypoxanthine + alpha-D-Ribose 1-phosphate | cytosol | 2.4.2.1, 2.4.2.15 | 478749.5.peg.2540 or 478749.5.peg.3061 | -
purine-nucleoside phosphorylase (Guanosine) | phosphate + Guanosine ⇌ Guanine + alpha-D-Ribose 1-phosphate | cytosol | 2.4.2.1, 2.4.2.15 | 478749.5.peg.2540 or 478749.5.peg.3061 | -
Xanthine phosphoribosyltransferase, reversible | Diphosphate + Xanthosine 5'-phosphate ⇌ 5-Phospho-alpha-D-ribose 1-diphosphate + Xanthine | cytosol | - | 478749.5.peg.2097 and 478749.5.peg.3291 | -